1263761.3 (emmamglass/PATHGENN): Pantothenate and CoA biosynthesis
Organism: Mycoplasmoides pneumoniae 39443
6 reactions and 1 gene.
The model file names no subsystems; reactions are grouped by the subsystem or pathway that their identifiers have in BiGG, VMH, KEGG or MetaCyc, so a group may be only a fragment of its pathway.
Gene identifiers with a prefix, such as mpn:MPN298, appear to be sequence matches in KEGG and can belong to other species.

- apo-ACP + CoA <-> Adenosine 3-5-bisphosphate + ACP in the cytosol. CoA:apo-[acyl-carrier-protein] pantetheinephosphotransferase (EC 2.7.8.-, 2.7.8.7), encoded by mpn:MPN298.
- Dephospho-CoA + H2O <-> AMP + 2 H+ + Phosphopantetheine in the cytosol. Dephospho-CoA nucleotidohydrolase (EC 3.6.1.9), no gene assigned.
- ATP + PAN <-> ADP + H+ + 4-phosphopantothenate in the cytosol. ATP:pantothenate 4'-phosphotransferase (EC 2.7.1.33), no gene assigned.
- 4-phosphopantothenate + ATP + L-Cysteine -> PPi + AMP + 2 H+ + (R)-4'-Phosphopantothenoyl-L-cysteine in the cytosol. (R)-4'-Phosphopantothenate:L-cysteine ligase (EC 6.3.2.5, 6.3.2.51), no gene assigned.
- (R)-4'-Phosphopantothenoyl-L-cysteine + H+ -> Phosphopantetheine + CO2 in the cytosol. N-[(R)-4'-Phosphopantothenoyl]-L-cysteine carboxy-lyase (EC 4.1.1.36), no gene assigned.
- Dephospho-CoA + ATP -> ADP + CoA + H+ in the cytosol. ATP:dephospho-CoA 3'-phosphotransferase (EC 2.7.1.24), no gene assigned.